modelPP_PHO (edkerk/pcSecYeastSpecies): Reactions with no subsystem (part 46 of 129)
Organism: Komagataella phaffii GS115
18092 reactions and 849 genes.

7892. r_PAS_chr1-4_0207_subunit_degradation
   211 H2O + 211 ATP + PAS_chr1-4_0207_subunit => 211 H+ + 211 Phosphate + 12 L-Glutamine + 17 L-Glutamate + 211 ADP + 6 L-Methionine + 12 L-Serine + 13 L-Alanine + 8 L-Aspartate + 8 Glycine + 4 L-Asparagine + 9 L-Arginine + L-Tryptophan + 7 L-Phenylalanine + 9 L-Lysine + 4 L-Tyrosine + 9 L-Threonine + 2 L-Cysteine + 13 L-Leucine + L-Histidine + 10 L-Valine + 11 L-Proline + 8 L-Isoleucine  (cytoplasm)

7893. r_PAS_chr1-4_0212_subunit_degradation
   661 H2O + 661 ATP + PAS_chr1-4_0212_subunit => 661 H+ + 661 Phosphate + 19 L-Glutamine + 47 L-Glutamate + 661 ADP + 16 L-Methionine + 28 L-Serine + 32 L-Alanine + 29 L-Aspartate + 31 Glycine + 31 L-Asparagine + 33 L-Arginine + 5 L-Tryptophan + 23 L-Phenylalanine + 43 L-Lysine + 14 L-Tyrosine + 25 L-Threonine + 5 L-Cysteine + 30 L-Leucine + 11 L-Histidine + 24 L-Valine + 29 L-Proline + 35 L-Isoleucine  (cytoplasm)

7894. r_PAS_chr1-4_0215_subunit_degradation
   767 H2O + 767 ATP + PAS_chr1-4_0215_subunit => 767 H+ + 767 Phosphate + 18 L-Glutamine + 33 L-Glutamate + 767 ADP + 12 L-Methionine + 47 L-Serine + 25 L-Alanine + 40 L-Aspartate + 25 Glycine + 39 L-Asparagine + 31 L-Arginine + 5 L-Tryptophan + 22 L-Phenylalanine + 52 L-Lysine + 23 L-Tyrosine + 33 L-Threonine + 5 L-Cysteine + 71 L-Leucine + 9 L-Histidine + 36 L-Valine + 21 L-Proline + 44 L-Isoleucine  (cytoplasm)

7895. r_PAS_chr1-4_0233_SP_degradation
   27 H2O + 27 ATP + PAS_chr1-4_0233_sp => 27 H+ + 27 Phosphate + L-Glutamine + 27 ADP + L-Methionine + 2 L-Serine + L-Alanine + 4 L-Aspartate + 5 L-Asparagine + L-Arginine + L-Tryptophan + L-Phenylalanine + L-Lysine + 2 L-Leucine + L-Proline  (cytoplasm)

7896. r_PAS_chr1-4_0243_subunit_degradation
   721 H2O + 721 ATP + PAS_chr1-4_0243_subunit => 721 H+ + 721 Phosphate + 15 L-Glutamine + 32 L-Glutamate + 721 ADP + 11 L-Methionine + 37 L-Serine + 55 L-Alanine + 32 L-Aspartate + 38 Glycine + 21 L-Asparagine + 34 L-Arginine + L-Tryptophan + 28 L-Phenylalanine + 31 L-Lysine + 17 L-Tyrosine + 26 L-Threonine + 3 L-Cysteine + 50 L-Leucine + 16 L-Histidine + 49 L-Valine + 27 L-Proline + 33 L-Isoleucine  (cytoplasm)

7897. r_PAS_chr1-4_0247_subunit_degradation
   475 H2O + 475 ATP + PAS_chr1-4_0247_subunit => 475 H+ + 475 Phosphate + 5 L-Glutamine + 28 L-Glutamate + 475 ADP + 9 L-Methionine + 19 L-Serine + 24 L-Alanine + 19 L-Aspartate + 27 Glycine + 19 L-Asparagine + 27 L-Arginine + 4 L-Tryptophan + 12 L-Phenylalanine + 27 L-Lysine + 4 L-Tyrosine + 21 L-Threonine + 7 L-Cysteine + 35 L-Leucine + 7 L-Histidine + 31 L-Valine + 21 L-Proline + 21 L-Isoleucine  (cytoplasm)

7898. r_PAS_chr1-4_0254_subunit_degradation
   492 H2O + 492 ATP + PAS_chr1-4_0254_subunit => 492 H+ + 492 Phosphate + 21 L-Glutamine + 40 L-Glutamate + 492 ADP + 5 L-Methionine + 36 L-Serine + 26 L-Alanine + 21 L-Aspartate + 21 Glycine + 11 L-Asparagine + 10 L-Arginine + L-Tryptophan + 11 L-Phenylalanine + 40 L-Lysine + 6 L-Tyrosine + 17 L-Threonine + L-Cysteine + 43 L-Leucine + 4 L-Histidine + 20 L-Valine + 25 L-Proline + 21 L-Isoleucine  (cytoplasm)

7899. r_PAS_chr1-4_0274_SP_degradation
   27 H2O + 27 ATP + PAS_chr1-4_0274_sp => 27 H+ + 27 Phosphate + L-Glutamate + 27 ADP + 2 L-Methionine + 3 L-Alanine + 3 Glycine + 3 L-Phenylalanine + L-Tyrosine + L-Cysteine + 2 L-Leucine + 2 L-Proline + 3 L-Isoleucine  (cytoplasm)

7900. r_PAS_chr1-4_0287_subunit_degradation
   938 H2O + 938 ATP + PAS_chr1-4_0287_subunit => 938 H+ + 938 Phosphate + 41 L-Glutamine + 70 L-Glutamate + 938 ADP + 13 L-Methionine + 56 L-Serine + 40 L-Alanine + 41 L-Aspartate + 34 Glycine + 43 L-Asparagine + 44 L-Arginine + 10 L-Tryptophan + 18 L-Phenylalanine + 78 L-Lysine + 27 L-Tyrosine + 30 L-Threonine + 17 L-Cysteine + 50 L-Leucine + 11 L-Histidine + 35 L-Valine + 22 L-Proline + 43 L-Isoleucine  (cytoplasm)

7901. r_PAS_chr1-4_0299_subunit_degradation
   739 H2O + 739 ATP + PAS_chr1-4_0299_subunit => 739 H+ + 739 Phosphate + 18 L-Glutamine + 31 L-Glutamate + 739 ADP + 6 L-Methionine + 42 L-Serine + 43 L-Alanine + 28 L-Aspartate + 39 Glycine + 16 L-Asparagine + 31 L-Arginine + 8 L-Tryptophan + 18 L-Phenylalanine + 35 L-Lysine + 21 L-Tyrosine + 48 L-Threonine + 3 L-Cysteine + 56 L-Leucine + 9 L-Histidine + 47 L-Valine + 35 L-Proline + 36 L-Isoleucine  (cytoplasm)

7902. r_PAS_chr1-4_0304_subunit_degradation
   522 H2O + 522 ATP + PAS_chr1-4_0304_subunit => 522 H+ + 522 Phosphate + 10 L-Glutamine + 23 L-Glutamate + 522 ADP + 4 L-Methionine + 26 L-Serine + 56 L-Alanine + 19 L-Aspartate + 40 Glycine + 20 L-Asparagine + 11 L-Arginine + L-Tryptophan + 13 L-Phenylalanine + 27 L-Lysine + 7 L-Tyrosine + 18 L-Threonine + 5 L-Cysteine + 33 L-Leucine + 8 L-Histidine + 36 L-Valine + 18 L-Proline + 28 L-Isoleucine  (cytoplasm)

7903. r_PAS_chr1-4_0313_subunit_degradation
   120 H2O + 120 ATP + PAS_chr1-4_0313_subunit => 120 H+ + 120 Phosphate + 3 L-Glutamine + 5 L-Glutamate + 120 ADP + 3 L-Methionine + 5 L-Serine + 8 L-Alanine + L-Aspartate + 9 Glycine + 5 L-Asparagine + 6 L-Arginine + 5 L-Tryptophan + 2 L-Phenylalanine + 5 L-Lysine + 7 L-Tyrosine + 5 L-Threonine + 4 L-Leucine + L-Histidine + 8 L-Valine + 5 L-Proline + 7 L-Isoleucine  (cytoplasm)

7904. r_PAS_chr1-4_0324_subunit_degradation
   1514 H2O + 1514 ATP + PAS_chr1-4_0324_subunit => 1514 H+ + 1514 Phosphate + 46 L-Glutamine + 64 L-Glutamate + 1514 ADP + 34 L-Methionine + 73 L-Serine + 54 L-Alanine + 74 L-Aspartate + 94 Glycine + 59 L-Asparagine + 68 L-Arginine + 10 L-Tryptophan + 48 L-Phenylalanine + 69 L-Lysine + 43 L-Tyrosine + 69 L-Threonine + 18 L-Cysteine + 101 L-Leucine + 28 L-Histidine + 84 L-Valine + 60 L-Proline + 70 L-Isoleucine  (cytoplasm)

7905. r_PAS_chr1-4_0325_SP_degradation
   27 H2O + 27 ATP + PAS_chr1-4_0325_sp => 27 H+ + 27 Phosphate + 4 L-Glutamate + 27 ADP + L-Methionine + 3 L-Serine + 2 L-Alanine + Glycine + 3 L-Asparagine + L-Phenylalanine + 2 L-Threonine + L-Leucine + 3 L-Proline  (cytoplasm)

7906. r_PAS_chr1-4_0359_subunit_degradation
   146 H2O + 146 ATP + PAS_chr1-4_0359_subunit => 146 H+ + 146 Phosphate + 5 L-Glutamine + 10 L-Glutamate + 146 ADP + 4 L-Methionine + 7 L-Serine + 2 L-Alanine + 10 L-Aspartate + 3 Glycine + 9 L-Asparagine + 8 L-Arginine + 4 L-Phenylalanine + 7 L-Lysine + 5 L-Tyrosine + 8 L-Threonine + 7 L-Cysteine + 9 L-Leucine + 2 L-Histidine + 5 L-Valine + 5 L-Proline + 4 L-Isoleucine  (cytoplasm)

7907. r_PAS_chr1-4_0371_subunit_degradation
   174 H2O + 174 ATP + PAS_chr1-4_0371_subunit => 174 H+ + 174 Phosphate + 5 L-Glutamine + 19 L-Glutamate + 174 ADP + 3 L-Methionine + 4 L-Serine + 9 L-Alanine + 5 L-Aspartate + 6 Glycine + 6 L-Asparagine + 5 L-Arginine + 3 L-Tryptophan + 4 L-Phenylalanine + 14 L-Lysine + 5 L-Tyrosine + 9 L-Threonine + 15 L-Leucine + L-Histidine + 5 L-Valine + 6 L-Proline + 11 L-Isoleucine  (cytoplasm)

7908. r_PAS_chr1-4_0381_SP_degradation
   27 H2O + 27 ATP + PAS_chr1-4_0381_sp => 27 H+ + 27 Phosphate + L-Glutamine + 2 L-Glutamate + 27 ADP + L-Methionine + 7 L-Serine + L-Alanine + L-Aspartate + Glycine + 2 L-Asparagine + L-Arginine + L-Tyrosine + L-Proline + 2 L-Isoleucine  (cytoplasm)

7909. r_PAS_chr1-4_0394_SP_degradation
   27 H2O + 27 ATP + PAS_chr1-4_0394_sp => 27 H+ + 27 Phosphate + 2 L-Glutamate + 27 ADP + L-Methionine + 4 L-Serine + L-Aspartate + 4 Glycine + L-Asparagine + 2 L-Tyrosine + 2 L-Threonine + 2 L-Leucine + 2 L-Proline  (cytoplasm)

7910. r_PAS_chr1-4_0420_subunit_degradation
   382 H2O + 382 ATP + PAS_chr1-4_0420_subunit => 382 H+ + 382 Phosphate + 18 L-Glutamine + 12 L-Glutamate + 382 ADP + 4 L-Methionine + 16 L-Serine + 27 L-Alanine + 8 L-Aspartate + 31 Glycine + 7 L-Asparagine + 15 L-Arginine + 7 L-Tryptophan + 14 L-Phenylalanine + 15 L-Lysine + 11 L-Tyrosine + 22 L-Threonine + 2 L-Cysteine + 35 L-Leucine + 5 L-Histidine + 20 L-Valine + 11 L-Proline + 15 L-Isoleucine  (cytoplasm)

7911. r_PAS_chr1-4_0421_subunit_degradation
   578 H2O + 578 ATP + PAS_chr1-4_0421_subunit => 578 H+ + 578 Phosphate + 17 L-Glutamine + 24 L-Glutamate + 578 ADP + 8 L-Methionine + 31 L-Serine + 37 L-Alanine + 34 L-Aspartate + 27 Glycine + 24 L-Asparagine + 20 L-Arginine + L-Tryptophan + 20 L-Phenylalanine + 27 L-Lysine + 10 L-Tyrosine + 28 L-Threonine + 9 L-Cysteine + 32 L-Leucine + 13 L-Histidine + 32 L-Valine + 16 L-Proline + 36 L-Isoleucine  (cytoplasm)

7912. r_PAS_chr1-4_0423_subunit_degradation
   474 H2O + 474 ATP + PAS_chr1-4_0423_subunit => 474 H+ + 474 Phosphate + 11 L-Glutamine + 23 L-Glutamate + 474 ADP + 11 L-Methionine + 40 L-Serine + 27 L-Alanine + 11 L-Aspartate + 28 Glycine + 13 L-Asparagine + 21 L-Arginine + 6 L-Tryptophan + 15 L-Phenylalanine + 24 L-Lysine + 13 L-Tyrosine + 20 L-Threonine + 3 L-Cysteine + 34 L-Leucine + 5 L-Histidine + 22 L-Valine + 13 L-Proline + 26 L-Isoleucine  (cytoplasm)

7913. r_PAS_chr1-4_0425_subunit_degradation
   542 H2O + 542 ATP + PAS_chr1-4_0425_subunit => 542 H+ + 542 Phosphate + 10 L-Glutamine + 30 L-Glutamate + 542 ADP + 10 L-Methionine + 26 L-Serine + 32 L-Alanine + 25 L-Aspartate + 25 Glycine + 20 L-Asparagine + 27 L-Arginine + 4 L-Tryptophan + 12 L-Phenylalanine + 37 L-Lysine + 7 L-Tyrosine + 30 L-Threonine + 9 L-Cysteine + 45 L-Leucine + 9 L-Histidine + 25 L-Valine + 22 L-Proline + 13 L-Isoleucine  (cytoplasm)

7914. r_PAS_chr1-4_0426_SP_degradation
   26 H2O + 26 ATP + PAS_chr1-4_0426_sp => 26 H+ + 26 Phosphate + L-Glutamine + 26 ADP + L-Methionine + 3 L-Serine + 4 L-Alanine + L-Asparagine + L-Phenylalanine + L-Lysine + L-Threonine + 2 L-Leucine + 2 L-Valine + 3 L-Isoleucine  (cytoplasm)

7915. r_PAS_chr1-4_0441_SP_degradation
   24 H2O + 24 ATP + PAS_chr1-4_0441_sp => 24 H+ + 24 Phosphate + L-Glutamine + 24 ADP + L-Methionine + L-Serine + 2 L-Asparagine + 2 L-Arginine + 5 L-Leucine + 3 L-Valine + 2 L-Proline + 2 L-Isoleucine  (cytoplasm)

7916. r_PAS_chr1-4_0445_subunit_degradation
   209 H2O + 209 ATP + PAS_chr1-4_0445_subunit => 209 H+ + 209 Phosphate + 5 L-Glutamine + 16 L-Glutamate + 209 ADP + 3 L-Methionine + 17 L-Serine + 24 L-Alanine + 6 L-Aspartate + 8 Glycine + 7 L-Asparagine + 5 L-Arginine + 4 L-Phenylalanine + 10 L-Lysine + 2 L-Tyrosine + 6 L-Threonine + 15 L-Leucine + 2 L-Histidine + 16 L-Valine + 5 L-Proline + 11 L-Isoleucine  (cytoplasm)

7917. r_PAS_chr1-4_0448_SP_degradation
   27 H2O + 27 ATP + PAS_chr1-4_0448_sp => 27 H+ + 27 Phosphate + L-Glutamine + 27 ADP + L-Methionine + L-Serine + 2 L-Alanine + 2 Glycine + L-Phenylalanine + L-Lysine + 4 L-Threonine + 4 L-Leucine + 4 L-Valine  (cytoplasm)

7918. r_PAS_chr1-4_0458_subunit_degradation
   790 H2O + 790 ATP + PAS_chr1-4_0458_subunit => 790 H+ + 790 Phosphate + 20 L-Glutamine + 35 L-Glutamate + 790 ADP + 24 L-Methionine + 45 L-Serine + 47 L-Alanine + 34 L-Aspartate + 60 Glycine + 24 L-Asparagine + 23 L-Arginine + 3 L-Tryptophan + 22 L-Phenylalanine + 44 L-Lysine + 17 L-Tyrosine + 35 L-Threonine + 13 L-Cysteine + 45 L-Leucine + 12 L-Histidine + 35 L-Valine + 28 L-Proline + 43 L-Isoleucine  (cytoplasm)

7919. r_PAS_chr1-4_0459_subunit_degradation
   555 H2O + 555 ATP + PAS_chr1-4_0459_subunit => 555 H+ + 555 Phosphate + 23 L-Glutamine + 29 L-Glutamate + 555 ADP + 12 L-Methionine + 41 L-Serine + 11 L-Alanine + 20 L-Aspartate + 19 Glycine + 33 L-Asparagine + 17 L-Arginine + 6 L-Tryptophan + 20 L-Phenylalanine + 21 L-Lysine + 17 L-Tyrosine + 22 L-Threonine + 3 L-Cysteine + 61 L-Leucine + 8 L-Histidine + 23 L-Valine + 15 L-Proline + 27 L-Isoleucine  (cytoplasm)

7920. r_PAS_chr1-4_0465_subunit_degradation
   375 H2O + 375 ATP + PAS_chr1-4_0465_subunit => 375 H+ + 375 Phosphate + 6 L-Glutamine + 20 L-Glutamate + 375 ADP + 7 L-Methionine + 28 L-Serine + 33 L-Alanine + 16 L-Aspartate + 13 Glycine + 17 L-Asparagine + 15 L-Arginine + 9 L-Phenylalanine + 22 L-Lysine + 9 L-Tyrosine + 20 L-Threonine + L-Cysteine + 25 L-Leucine + 3 L-Histidine + 18 L-Valine + 6 L-Proline + 22 L-Isoleucine  (cytoplasm)

7921. r_PAS_chr1-4_0468_subunit_degradation
   651 H2O + 651 ATP + PAS_chr1-4_0468_subunit => 651 H+ + 651 Phosphate + 18 L-Glutamine + 36 L-Glutamate + 651 ADP + 9 L-Methionine + 41 L-Serine + 33 L-Alanine + 25 L-Aspartate + 36 Glycine + 27 L-Asparagine + 27 L-Arginine + 5 L-Tryptophan + 23 L-Phenylalanine + 27 L-Lysine + 25 L-Tyrosine + 28 L-Threonine + 9 L-Cysteine + 38 L-Leucine + 12 L-Histidine + 41 L-Valine + 19 L-Proline + 23 L-Isoleucine  (cytoplasm)

7922. r_PAS_chr1-4_0470_SP_degradation
   27 H2O + 27 ATP + PAS_chr1-4_0470_sp => 27 H+ + 27 Phosphate + 27 ADP + L-Methionine + 2 L-Serine + L-Aspartate + L-Asparagine + L-Tryptophan + 2 L-Phenylalanine + 2 L-Lysine + 3 L-Tyrosine + L-Cysteine + 3 L-Leucine + 2 L-Valine + 2 L-Proline  (cytoplasm)

7923. r_PAS_chr1-4_0475_SP_degradation
   27 H2O + 27 ATP + PAS_chr1-4_0475_sp => 27 H+ + 27 Phosphate + 27 ADP + L-Methionine + 5 L-Serine + L-Alanine + Glycine + L-Asparagine + L-Arginine + L-Threonine + L-Cysteine + 3 L-Leucine + L-Histidine + 2 L-Valine + 3 L-Isoleucine  (cytoplasm)

7924. r_PAS_chr1-4_0487_subunit_degradation
   230 H2O + 230 ATP + PAS_chr1-4_0487_subunit => 230 H+ + 230 Phosphate + 7 L-Glutamine + 5 L-Glutamate + 230 ADP + 2 L-Methionine + 14 L-Serine + 18 L-Alanine + 4 L-Aspartate + 14 Glycine + 4 L-Asparagine + 11 L-Arginine + 2 L-Tryptophan + 8 L-Phenylalanine + 6 L-Lysine + 11 L-Tyrosine + 12 L-Threonine + L-Cysteine + 23 L-Leucine + 5 L-Histidine + 14 L-Valine + 7 L-Proline + 10 L-Isoleucine  (cytoplasm)

7925. r_PAS_chr1-4_0514_subunit_degradation
   989 H2O + 989 ATP + PAS_chr1-4_0514_subunit => 989 H+ + 989 Phosphate + 46 L-Glutamine + 53 L-Glutamate + 989 ADP + 10 L-Methionine + 58 L-Serine + 43 L-Alanine + 51 L-Aspartate + 35 Glycine + 51 L-Asparagine + 34 L-Arginine + 15 L-Tryptophan + 37 L-Phenylalanine + 65 L-Lysine + 26 L-Tyrosine + 39 L-Threonine + 5 L-Cysteine + 68 L-Leucine + 14 L-Histidine + 40 L-Valine + 26 L-Proline + 46 L-Isoleucine  (cytoplasm)

7926. r_PAS_chr1-4_0538_subunit_degradation
   913 H2O + 913 ATP + PAS_chr1-4_0538_subunit => 913 H+ + 913 Phosphate + 35 L-Glutamine + 37 L-Glutamate + 913 ADP + 14 L-Methionine + 53 L-Serine + 62 L-Alanine + 41 L-Aspartate + 48 Glycine + 33 L-Asparagine + 31 L-Arginine + 8 L-Tryptophan + 32 L-Phenylalanine + 51 L-Lysine + 28 L-Tyrosine + 35 L-Threonine + 9 L-Cysteine + 71 L-Leucine + 13 L-Histidine + 40 L-Valine + 15 L-Proline + 48 L-Isoleucine  (cytoplasm)

7927. r_PAS_chr1-4_0558_subunit_degradation
   577 H2O + 577 ATP + PAS_chr1-4_0558_subunit => 577 H+ + 577 Phosphate + 15 L-Glutamine + 32 L-Glutamate + 577 ADP + 8 L-Methionine + 34 L-Serine + 19 L-Alanine + 29 L-Aspartate + 22 Glycine + 20 L-Asparagine + 28 L-Arginine + 10 L-Tryptophan + 23 L-Phenylalanine + 22 L-Lysine + 19 L-Tyrosine + 34 L-Threonine + 5 L-Cysteine + 35 L-Leucine + 12 L-Histidine + 31 L-Valine + 22 L-Proline + 25 L-Isoleucine  (cytoplasm)

7928. r_PAS_chr1-4_0570_subunit_degradation
   698 H2O + 698 ATP + PAS_chr1-4_0570_subunit => 698 H+ + 698 Phosphate + 13 L-Glutamine + 21 L-Glutamate + 698 ADP + 19 L-Methionine + 42 L-Serine + 32 L-Alanine + 24 L-Aspartate + 54 Glycine + 16 L-Asparagine + 18 L-Arginine + 9 L-Tryptophan + 45 L-Phenylalanine + 27 L-Lysine + 25 L-Tyrosine + 31 L-Threonine + 9 L-Cysteine + 42 L-Leucine + 3 L-Histidine + 44 L-Valine + 17 L-Proline + 47 L-Isoleucine  (cytoplasm)

7929. r_PAS_chr1-4_0575_subunit_degradation
   117 H2O + 117 ATP + PAS_chr1-4_0575_subunit => 117 H+ + 117 Phosphate + 3 L-Glutamine + 6 L-Glutamate + 117 ADP + 2 L-Methionine + 8 L-Serine + 8 L-Alanine + L-Aspartate + 4 Glycine + 2 L-Asparagine + 4 L-Arginine + 6 L-Phenylalanine + 9 L-Lysine + 2 L-Tyrosine + 7 L-Threonine + 9 L-Leucine + L-Histidine + 6 L-Valine + 7 L-Proline + 6 L-Isoleucine  (cytoplasm)

7930. r_PAS_chr1-4_0593_subunit_degradation
   474 H2O + 474 ATP + PAS_chr1-4_0593_subunit => 474 H+ + 474 Phosphate + 9 L-Glutamine + 30 L-Glutamate + 474 ADP + 9 L-Methionine + 29 L-Serine + 37 L-Alanine + 16 L-Aspartate + 25 Glycine + 13 L-Asparagine + 13 L-Arginine + L-Tryptophan + 17 L-Phenylalanine + 22 L-Lysine + 12 L-Tyrosine + 19 L-Threonine + 5 L-Cysteine + 31 L-Leucine + 4 L-Histidine + 27 L-Valine + 24 L-Proline + 23 L-Isoleucine  (cytoplasm)

7931. r_PAS_chr1-4_0615_subunit_degradation
   410 H2O + 410 ATP + PAS_chr1-4_0615_subunit => 410 H+ + 410 Phosphate + 9 L-Glutamine + 12 L-Glutamate + 410 ADP + 4 L-Methionine + 27 L-Serine + 37 L-Alanine + 6 L-Aspartate + 38 Glycine + 7 L-Asparagine + 8 L-Arginine + 20 L-Phenylalanine + 17 L-Lysine + 12 L-Tyrosine + 23 L-Threonine + 4 L-Cysteine + 35 L-Leucine + 2 L-Histidine + 16 L-Valine + 17 L-Proline + 23 L-Isoleucine  (cytoplasm)

7932. r_PAS_chr1-4_0617_SP_degradation
   27 H2O + 27 ATP + PAS_chr1-4_0617_sp => 27 H+ + 27 Phosphate + 2 L-Glutamate + 27 ADP + L-Methionine + 4 L-Serine + L-Alanine + L-Aspartate + 2 Glycine + 2 L-Lysine + 2 L-Tyrosine + 2 L-Leucine + 2 L-Valine + L-Proline + L-Isoleucine  (cytoplasm)

7933. r_PAS_chr1-4_0632_subunit_degradation
   1275 H2O + 1275 ATP + PAS_chr1-4_0632_subunit => 1275 H+ + 1275 Phosphate + 25 L-Glutamine + 58 L-Glutamate + 1275 ADP + 16 L-Methionine + 65 L-Serine + 104 L-Alanine + 45 L-Aspartate + 79 Glycine + 50 L-Asparagine + 41 L-Arginine + 2 L-Tryptophan + 28 L-Phenylalanine + 68 L-Lysine + 20 L-Tyrosine + 57 L-Threonine + 11 L-Cysteine + 89 L-Leucine + 19 L-Histidine + 90 L-Valine + 53 L-Proline + 62 L-Isoleucine  (cytoplasm)

7934. r_PAS_chr1-4_0645_subunit_degradation
   716 H2O + 716 ATP + PAS_chr1-4_0645_subunit => 716 H+ + 716 Phosphate + 24 L-Glutamine + 33 L-Glutamate + 716 ADP + 9 L-Methionine + 37 L-Serine + 32 L-Alanine + 32 L-Aspartate + 29 Glycine + 22 L-Asparagine + 28 L-Arginine + 7 L-Tryptophan + 27 L-Phenylalanine + 47 L-Lysine + 19 L-Tyrosine + 32 L-Threonine + 5 L-Cysteine + 54 L-Leucine + 10 L-Histidine + 39 L-Valine + 31 L-Proline + 35 L-Isoleucine  (cytoplasm)

7935. r_PAS_chr1-4_0663_subunit_degradation
   357 H2O + 357 ATP + PAS_chr1-4_0663_subunit => 357 H+ + 357 Phosphate + 11 L-Glutamine + 18 L-Glutamate + 357 ADP + 7 L-Methionine + 24 L-Serine + 21 L-Alanine + 13 L-Aspartate + 13 Glycine + 17 L-Asparagine + 11 L-Arginine + 3 L-Tryptophan + 13 L-Phenylalanine + 20 L-Lysine + 7 L-Tyrosine + 11 L-Threonine + 2 L-Cysteine + 38 L-Leucine + 3 L-Histidine + 20 L-Valine + 9 L-Proline + 15 L-Isoleucine  (cytoplasm)

7936. r_PAS_chr1-4_0673_SP_degradation
   27 H2O + 27 ATP + PAS_chr1-4_0673_sp => 27 H+ + 27 Phosphate + 27 ADP + L-Methionine + 5 L-Serine + 2 L-Alanine + L-Aspartate + 2 L-Phenylalanine + L-Lysine + 2 L-Tyrosine + 3 L-Leucine + 4 L-Valine  (cytoplasm)

7937. r_PAS_chr1-4_0675_subunit_degradation
   605 H2O + 605 ATP + PAS_chr1-4_0675_subunit => 605 H+ + 605 Phosphate + 16 L-Glutamine + 29 L-Glutamate + 605 ADP + 8 L-Methionine + 41 L-Serine + 23 L-Alanine + 32 L-Aspartate + 20 Glycine + 26 L-Asparagine + 18 L-Arginine + 3 L-Tryptophan + 30 L-Phenylalanine + 41 L-Lysine + 25 L-Tyrosine + 25 L-Threonine + 4 L-Cysteine + 37 L-Leucine + 12 L-Histidine + 29 L-Valine + 17 L-Proline + 31 L-Isoleucine  (cytoplasm)

7938. r_PAS_chr1-4_0685_SP_degradation
   27 H2O + 27 ATP + PAS_chr1-4_0685_sp => 27 H+ + 27 Phosphate + L-Glutamine + 27 ADP + L-Methionine + 2 L-Aspartate + Glycine + 2 L-Asparagine + L-Arginine + 2 L-Lysine + L-Tyrosine + 2 L-Threonine + 2 L-Leucine + 3 L-Valine + 3 L-Isoleucine  (cytoplasm)

7939. r_PAS_chr1-4_0696_SP_degradation
   27 H2O + 27 ATP + PAS_chr1-4_0696_sp => 27 H+ + 27 Phosphate + 27 ADP + L-Methionine + 2 L-Serine + 3 L-Alanine + Glycine + L-Asparagine + 2 L-Arginine + L-Tryptophan + L-Phenylalanine + L-Threonine + 5 L-Leucine + 2 L-Valine + L-Isoleucine  (cytoplasm)

7940. r_PAS_chr1-4_0703_subunit_degradation
   798 H2O + 798 ATP + PAS_chr1-4_0703_subunit => 798 H+ + 798 Phosphate + 27 L-Glutamine + 47 L-Glutamate + 798 ADP + 10 L-Methionine + 54 L-Serine + 26 L-Alanine + 41 L-Aspartate + 25 Glycine + 25 L-Asparagine + 29 L-Arginine + 9 L-Tryptophan + 30 L-Phenylalanine + 55 L-Lysine + 13 L-Tyrosine + 31 L-Threonine + 12 L-Cysteine + 61 L-Leucine + 13 L-Histidine + 39 L-Valine + 31 L-Proline + 37 L-Isoleucine  (cytoplasm)

7941. r_PAS_chr2-1_0055_SP_degradation
   27 H2O + 27 ATP + PAS_chr2-1_0055_sp => 27 H+ + 27 Phosphate + L-Glutamine + L-Glutamate + 27 ADP + L-Methionine + 3 L-Alanine + 5 Glycine + L-Tyrosine + L-Threonine + 3 L-Leucine + 2 L-Valine + 2 L-Proline + L-Isoleucine  (cytoplasm)

7942. r_PAS_chr2-1_0057_SP_degradation
   27 H2O + 27 ATP + PAS_chr2-1_0057_sp => 27 H+ + 27 Phosphate + L-Glutamine + L-Glutamate + 27 ADP + L-Methionine + 4 L-Serine + L-Alanine + L-Aspartate + 2 Glycine + L-Asparagine + L-Arginine + L-Phenylalanine + 3 L-Lysine + L-Threonine + 2 L-Valine + L-Proline  (cytoplasm)

7943. r_PAS_chr2-1_0065_SP_degradation
   27 H2O + 27 ATP + PAS_chr2-1_0065_sp => 27 H+ + 27 Phosphate + L-Glutamine + 2 L-Glutamate + 27 ADP + L-Methionine + 4 L-Serine + 3 L-Aspartate + Glycine + 3 L-Asparagine + 2 L-Phenylalanine + L-Lysine + L-Tyrosine + L-Leucine + L-Valine  (cytoplasm)

7944. r_PAS_chr2-1_0089_subunit_degradation
   1301 H2O + 1301 ATP + PAS_chr2-1_0089_subunit => 1301 H+ + 1301 Phosphate + 46 L-Glutamine + 71 L-Glutamate + 1301 ADP + 17 L-Methionine + 83 L-Serine + 63 L-Alanine + 55 L-Aspartate + 68 Glycine + 42 L-Asparagine + 50 L-Arginine + 15 L-Tryptophan + 45 L-Phenylalanine + 63 L-Lysine + 35 L-Tyrosine + 43 L-Threonine + 9 L-Cysteine + 83 L-Leucine + 32 L-Histidine + 65 L-Valine + 54 L-Proline + 63 L-Isoleucine  (cytoplasm)

7945. r_PAS_chr2-1_0090_subunit_degradation
   664 H2O + 664 ATP + PAS_chr2-1_0090_subunit => 664 H+ + 664 Phosphate + 16 L-Glutamine + 31 L-Glutamate + 664 ADP + 14 L-Methionine + 34 L-Serine + 36 L-Alanine + 23 L-Aspartate + 32 Glycine + 26 L-Asparagine + 16 L-Arginine + 6 L-Tryptophan + 20 L-Phenylalanine + 51 L-Lysine + 20 L-Tyrosine + 30 L-Threonine + 8 L-Cysteine + 49 L-Leucine + 13 L-Histidine + 22 L-Valine + 28 L-Proline + 37 L-Isoleucine  (cytoplasm)

7946. r_PAS_chr2-1_0100_subunit_degradation
   319 H2O + 319 ATP + PAS_chr2-1_0100_subunit => 319 H+ + 319 Phosphate + 10 L-Glutamine + 39 L-Glutamate + 319 ADP + 3 L-Methionine + 20 L-Serine + 22 L-Alanine + 21 L-Aspartate + 10 Glycine + 13 L-Asparagine + 5 L-Arginine + L-Tryptophan + 5 L-Phenylalanine + 23 L-Lysine + 4 L-Tyrosine + 12 L-Threonine + 16 L-Leucine + 5 L-Histidine + 19 L-Valine + 9 L-Proline + 10 L-Isoleucine  (cytoplasm)

7947. r_PAS_chr2-1_0103_SP_degradation
   28 H2O + 28 ATP + PAS_chr2-1_0103_sp => 28 H+ + 28 Phosphate + L-Glutamine + L-Glutamate + 28 ADP + L-Methionine + 3 L-Serine + 3 L-Alanine + 2 L-Phenylalanine + L-Threonine + 5 L-Leucine + L-Valine + L-Proline + 3 L-Isoleucine  (cytoplasm)

7948. r_PAS_chr2-1_0111_subunit_degradation
   289 H2O + 289 ATP + PAS_chr2-1_0111_subunit => 289 H+ + 289 Phosphate + 10 L-Glutamine + 14 L-Glutamate + 289 ADP + 3 L-Methionine + 15 L-Serine + 8 L-Alanine + 14 L-Aspartate + 15 Glycine + 10 L-Asparagine + 13 L-Arginine + 2 L-Tryptophan + 6 L-Phenylalanine + 18 L-Lysine + 8 L-Tyrosine + 10 L-Threonine + 2 L-Cysteine + 27 L-Leucine + 4 L-Histidine + 9 L-Valine + 14 L-Proline + 22 L-Isoleucine  (cytoplasm)

7949. r_PAS_chr2-1_0120_subunit_degradation
   475 H2O + 475 ATP + PAS_chr2-1_0120_subunit => 475 H+ + 475 Phosphate + 10 L-Glutamine + 21 L-Glutamate + 475 ADP + 10 L-Methionine + 37 L-Serine + 23 L-Alanine + 16 L-Aspartate + 26 Glycine + 20 L-Asparagine + 14 L-Arginine + L-Tryptophan + 12 L-Phenylalanine + 25 L-Lysine + 13 L-Tyrosine + 25 L-Threonine + 5 L-Cysteine + 36 L-Leucine + 6 L-Histidine + 27 L-Valine + 16 L-Proline + 24 L-Isoleucine  (cytoplasm)

7950. r_PAS_chr2-1_0123_subunit_degradation
   1326 H2O + 1326 ATP + PAS_chr2-1_0123_subunit => 1326 H+ + 1326 Phosphate + 41 L-Glutamine + 56 L-Glutamate + 1326 ADP + 14 L-Methionine + 91 L-Serine + 42 L-Alanine + 70 L-Aspartate + 51 Glycine + 52 L-Asparagine + 47 L-Arginine + 18 L-Tryptophan + 36 L-Phenylalanine + 80 L-Lysine + 45 L-Tyrosine + 56 L-Threonine + 17 L-Cysteine + 102 L-Leucine + 29 L-Histidine + 64 L-Valine + 42 L-Proline + 68 L-Isoleucine  (cytoplasm)

7951. r_PAS_chr2-1_0125_subunit_degradation
   1595 H2O + 1595 ATP + PAS_chr2-1_0125_subunit => 1595 H+ + 1595 Phosphate + 53 L-Glutamine + 91 L-Glutamate + 1595 ADP + 45 L-Methionine + 78 L-Serine + 67 L-Alanine + 77 L-Aspartate + 83 Glycine + 43 L-Asparagine + 86 L-Arginine + 9 L-Tryptophan + 46 L-Phenylalanine + 71 L-Lysine + 43 L-Tyrosine + 77 L-Threonine + 17 L-Cysteine + 101 L-Leucine + 31 L-Histidine + 66 L-Valine + 55 L-Proline + 89 L-Isoleucine  (cytoplasm)

7952. r_PAS_chr2-1_0140_SP_degradation
   40 H2O + 40 ATP + PAS_chr2-1_0140_sp => 40 H+ + 40 Phosphate + 40 ADP + 3 L-Methionine + 2 L-Serine + 5 L-Alanine + L-Arginine + L-Tryptophan + L-Phenylalanine + 2 L-Lysine + L-Tyrosine + L-Threonine + 7 L-Leucine + 4 L-Valine + 3 L-Proline  (cytoplasm)

7953. r_PAS_chr2-1_0146_subunit_degradation
   215 H2O + 215 ATP + PAS_chr2-1_0146_subunit => 215 H+ + 215 Phosphate + 6 L-Glutamine + 15 L-Glutamate + 215 ADP + 4 L-Methionine + 10 L-Serine + 9 L-Alanine + 8 L-Aspartate + 8 Glycine + 12 L-Asparagine + 7 L-Arginine + 6 L-Phenylalanine + 13 L-Lysine + 11 L-Tyrosine + 8 L-Threonine + 18 L-Leucine + 5 L-Histidine + 14 L-Valine + 6 L-Proline + 7 L-Isoleucine  (cytoplasm)

7954. r_PAS_chr2-1_0163_subunit_degradation
   1420 H2O + 1420 ATP + PAS_chr2-1_0163_subunit => 1420 H+ + 1420 Phosphate + 45 L-Glutamine + 73 L-Glutamate + 1420 ADP + 26 L-Methionine + 77 L-Serine + 63 L-Alanine + 66 L-Aspartate + 54 Glycine + 59 L-Asparagine + 55 L-Arginine + 8 L-Tryptophan + 50 L-Phenylalanine + 84 L-Lysine + 44 L-Tyrosine + 64 L-Threonine + 21 L-Cysteine + 102 L-Leucine + 17 L-Histidine + 70 L-Valine + 47 L-Proline + 69 L-Isoleucine  (cytoplasm)

7955. r_PAS_chr2-1_0166_subunit_degradation
   451 H2O + 451 ATP + PAS_chr2-1_0166_subunit => 451 H+ + 451 Phosphate + 12 L-Glutamine + 15 L-Glutamate + 451 ADP + 10 L-Methionine + 38 L-Serine + 27 L-Alanine + 10 L-Aspartate + 32 Glycine + 11 L-Asparagine + 14 L-Arginine + 6 L-Tryptophan + 19 L-Phenylalanine + 13 L-Lysine + 16 L-Tyrosine + 27 L-Threonine + 2 L-Cysteine + 37 L-Leucine + 10 L-Histidine + 20 L-Valine + 13 L-Proline + 16 L-Isoleucine  (cytoplasm)

7956. r_PAS_chr2-1_0168_subunit_degradation
   1086 H2O + 1086 ATP + PAS_chr2-1_0168_subunit => 1086 H+ + 1086 Phosphate + 39 L-Glutamine + 51 L-Glutamate + 1086 ADP + 10 L-Methionine + 65 L-Serine + 58 L-Alanine + 43 L-Aspartate + 61 Glycine + 52 L-Asparagine + 36 L-Arginine + 8 L-Tryptophan + 27 L-Phenylalanine + 57 L-Lysine + 31 L-Tyrosine + 40 L-Threonine + 6 L-Cysteine + 75 L-Leucine + 13 L-Histidine + 58 L-Valine + 34 L-Proline + 73 L-Isoleucine  (cytoplasm)

7957. r_PAS_chr2-1_0197_subunit_degradation
   681 H2O + 681 ATP + PAS_chr2-1_0197_subunit => 681 H+ + 681 Phosphate + 17 L-Glutamine + 35 L-Glutamate + 681 ADP + 12 L-Methionine + 41 L-Serine + 26 L-Alanine + 23 L-Aspartate + 39 Glycine + 22 L-Asparagine + 23 L-Arginine + 17 L-Tryptophan + 20 L-Phenylalanine + 32 L-Lysine + 20 L-Tyrosine + 34 L-Threonine + 7 L-Cysteine + 45 L-Leucine + 14 L-Histidine + 42 L-Valine + 25 L-Proline + 31 L-Isoleucine  (cytoplasm)

7958. r_PAS_chr2-1_0199_SP_degradation
   27 H2O + 27 ATP + PAS_chr2-1_0199_sp => 27 H+ + 27 Phosphate + 2 L-Glutamate + 27 ADP + L-Methionine + L-Alanine + L-Aspartate + Glycine + 2 L-Lysine + L-Tyrosine + 2 L-Threonine + L-Cysteine + 3 L-Leucine + L-Histidine + 2 L-Valine + 2 L-Proline + L-Isoleucine  (cytoplasm)

7959. r_PAS_chr2-1_0212_SP_degradation
   27 H2O + 27 ATP + PAS_chr2-1_0212_sp => 27 H+ + 27 Phosphate + 2 L-Glutamine + 27 ADP + 2 L-Methionine + 3 L-Serine + L-Asparagine + L-Arginine + L-Phenylalanine + 2 L-Threonine + 2 L-Cysteine + 3 L-Leucine + 2 L-Valine + L-Proline + L-Isoleucine  (cytoplasm)

7960. r_PAS_chr2-1_0226_subunit_degradation
   340 H2O + 340 ATP + PAS_chr2-1_0226_subunit => 340 H+ + 340 Phosphate + 17 L-Glutamine + 12 L-Glutamate + 340 ADP + 17 L-Methionine + 20 L-Serine + 16 L-Alanine + 10 L-Aspartate + 14 Glycine + 10 L-Asparagine + 15 L-Arginine + 2 L-Tryptophan + 17 L-Phenylalanine + 15 L-Lysine + 9 L-Tyrosine + 18 L-Threonine + 4 L-Cysteine + 17 L-Leucine + 4 L-Histidine + 13 L-Valine + 19 L-Proline + 14 L-Isoleucine  (cytoplasm)

7961. r_PAS_chr2-1_0230_subunit_degradation
   412 H2O + 412 ATP + PAS_chr2-1_0230_subunit => 412 H+ + 412 Phosphate + 13 L-Glutamine + 12 L-Glutamate + 412 ADP + 3 L-Methionine + 41 L-Serine + 16 L-Alanine + 22 L-Aspartate + 15 Glycine + 27 L-Asparagine + 11 L-Arginine + 5 L-Tryptophan + 16 L-Phenylalanine + 22 L-Lysine + 13 L-Tyrosine + 13 L-Threonine + 5 L-Cysteine + 41 L-Leucine + 7 L-Histidine + 14 L-Valine + 8 L-Proline + 14 L-Isoleucine  (cytoplasm)

7962. r_PAS_chr2-1_0235_SP_degradation
   27 H2O + 27 ATP + PAS_chr2-1_0235_sp => 27 H+ + 27 Phosphate + L-Glutamine + 27 ADP + 3 L-Methionine + L-Serine + 4 L-Alanine + L-Aspartate + 4 L-Phenylalanine + L-Tyrosine + 2 L-Leucine + L-Histidine + L-Valine + 2 L-Isoleucine  (cytoplasm)

7963. r_PAS_chr2-1_0238_subunit_degradation
   434 H2O + 434 ATP + PAS_chr2-1_0238_subunit => 434 H+ + 434 Phosphate + 9 L-Glutamine + 16 L-Glutamate + 434 ADP + 6 L-Methionine + 29 L-Serine + 35 L-Alanine + 18 L-Aspartate + 30 Glycine + 13 L-Asparagine + 9 L-Arginine + 11 L-Phenylalanine + 23 L-Lysine + 6 L-Tyrosine + 24 L-Threonine + 31 L-Leucine + 6 L-Histidine + 34 L-Valine + 19 L-Proline + 16 L-Isoleucine  (cytoplasm)

7964. r_PAS_chr2-1_0242_subunit_degradation
   557 H2O + 557 ATP + PAS_chr2-1_0242_subunit => 557 H+ + 557 Phosphate + 18 L-Glutamine + 31 L-Glutamate + 557 ADP + 9 L-Methionine + 40 L-Serine + 30 L-Alanine + 22 L-Aspartate + 26 Glycine + 17 L-Asparagine + 27 L-Arginine + 8 L-Tryptophan + 21 L-Phenylalanine + 27 L-Lysine + 15 L-Tyrosine + 12 L-Threonine + 3 L-Cysteine + 41 L-Leucine + 12 L-Histidine + 28 L-Valine + 22 L-Proline + 21 L-Isoleucine  (cytoplasm)

7965. r_PAS_chr2-1_0256_SP_degradation
   27 H2O + 27 ATP + PAS_chr2-1_0256_sp => 27 H+ + 27 Phosphate + 2 L-Glutamine + 2 L-Glutamate + 27 ADP + L-Methionine + L-Serine + 3 L-Aspartate + Glycine + L-Arginine + 4 L-Lysine + L-Threonine + L-Leucine + 2 L-Valine + 2 L-Isoleucine  (cytoplasm)

7966. r_PAS_chr2-1_0257_SP_degradation
   27 H2O + 27 ATP + PAS_chr2-1_0257_sp => 27 H+ + 27 Phosphate + 4 L-Glutamate + 27 ADP + L-Methionine + 2 L-Serine + 2 L-Aspartate + Glycine + 2 L-Arginine + L-Phenylalanine + 2 L-Lysine + L-Tyrosine + 2 L-Threonine + 3 L-Leucine  (cytoplasm)

7967. r_PAS_chr2-1_0279_SP_degradation
   27 H2O + 27 ATP + PAS_chr2-1_0279_sp => 27 H+ + 27 Phosphate + 4 L-Glutamine + 27 ADP + L-Methionine + L-Serine + L-Alanine + Glycine + L-Arginine + L-Tryptophan + 2 L-Phenylalanine + 2 L-Lysine + L-Threonine + 3 L-Leucine + 2 L-Proline + L-Isoleucine  (cytoplasm)

7968. r_PAS_chr2-1_0307_SP_degradation
   23 H2O + 23 ATP + PAS_chr2-1_0307_sp => 23 H+ + 23 Phosphate + 23 ADP + L-Methionine + L-Serine + 2 L-Alanine + 2 Glycine + L-Asparagine + 2 L-Phenylalanine + L-Lysine + 2 L-Threonine + 4 L-Leucine + 2 L-Valine  (cytoplasm)

7969. r_PAS_chr2-1_0344_subunit_degradation
   140 H2O + 140 ATP + PAS_chr2-1_0344_subunit => 140 H+ + 140 Phosphate + 6 L-Glutamine + 8 L-Glutamate + 140 ADP + 5 L-Methionine + 6 L-Serine + 5 L-Alanine + 9 L-Aspartate + 4 Glycine + 4 L-Asparagine + 8 L-Arginine + 2 L-Phenylalanine + 11 L-Lysine + 2 L-Tyrosine + 6 L-Threonine + 6 L-Cysteine + 10 L-Leucine + L-Histidine + 5 L-Valine + 6 L-Proline + 5 L-Isoleucine  (cytoplasm)

7970. r_PAS_chr2-1_0351_subunit_degradation
   730 H2O + 730 ATP + PAS_chr2-1_0351_subunit => 730 H+ + 730 Phosphate + 7 L-Glutamine + 26 L-Glutamate + 730 ADP + 10 L-Methionine + 45 L-Serine + 47 L-Alanine + 15 L-Aspartate + 51 Glycine + 33 L-Asparagine + 20 L-Arginine + 13 L-Tryptophan + 40 L-Phenylalanine + 20 L-Lysine + 26 L-Tyrosine + 20 L-Threonine + 5 L-Cysteine + 50 L-Leucine + 5 L-Histidine + 61 L-Valine + 23 L-Proline + 46 L-Isoleucine  (cytoplasm)

7971. r_PAS_chr2-1_0359_subunit_degradation
   313 H2O + 313 ATP + PAS_chr2-1_0359_subunit => 313 H+ + 313 Phosphate + 11 L-Glutamine + 14 L-Glutamate + 313 ADP + 11 L-Methionine + 9 L-Serine + 11 L-Alanine + 14 L-Aspartate + 12 Glycine + 9 L-Asparagine + 12 L-Arginine + 9 L-Phenylalanine + 17 L-Lysine + 10 L-Tyrosine + 19 L-Threonine + 6 L-Cysteine + 20 L-Leucine + 6 L-Histidine + 16 L-Valine + 23 L-Proline + 13 L-Isoleucine  (cytoplasm)

7972. r_PAS_chr2-1_0363_subunit_degradation
   157 H2O + 157 ATP + PAS_chr2-1_0363_subunit => 157 H+ + 157 Phosphate + 2 L-Glutamine + 6 L-Glutamate + 157 ADP + 2 L-Methionine + 5 L-Serine + 14 L-Alanine + 8 L-Aspartate + 6 Glycine + 5 L-Asparagine + 8 L-Arginine + 4 L-Tryptophan + 8 L-Phenylalanine + 10 L-Lysine + 5 L-Tyrosine + 8 L-Threonine + 6 L-Leucine + 8 L-Histidine + 9 L-Valine + 5 L-Proline + 3 L-Isoleucine  (cytoplasm)

7973. r_PAS_chr2-1_0383_subunit_degradation
   650 H2O + 650 ATP + PAS_chr2-1_0383_subunit => 650 H+ + 650 Phosphate + 18 L-Glutamine + 34 L-Glutamate + 650 ADP + 11 L-Methionine + 49 L-Serine + 30 L-Alanine + 26 L-Aspartate + 37 Glycine + 19 L-Asparagine + 30 L-Arginine + 6 L-Tryptophan + 22 L-Phenylalanine + 29 L-Lysine + 19 L-Tyrosine + 20 L-Threonine + 9 L-Cysteine + 49 L-Leucine + 16 L-Histidine + 20 L-Valine + 30 L-Proline + 27 L-Isoleucine  (cytoplasm)

7974. r_PAS_chr2-1_0395_subunit_degradation
   599 H2O + 599 ATP + PAS_chr2-1_0395_subunit => 599 H+ + 599 Phosphate + 17 L-Glutamine + 28 L-Glutamate + 599 ADP + 6 L-Methionine + 31 L-Serine + 22 L-Alanine + 35 L-Aspartate + 28 Glycine + 32 L-Asparagine + 19 L-Arginine + 6 L-Tryptophan + 15 L-Phenylalanine + 32 L-Lysine + 15 L-Tyrosine + 23 L-Threonine + 6 L-Cysteine + 48 L-Leucine + 8 L-Histidine + 35 L-Valine + 21 L-Proline + 35 L-Isoleucine  (cytoplasm)

7975. r_PAS_chr2-1_0396_subunit_degradation
   711 H2O + 711 ATP + PAS_chr2-1_0396_subunit => 711 H+ + 711 Phosphate + 21 L-Glutamine + 30 L-Glutamate + 711 ADP + 11 L-Methionine + 51 L-Serine + 30 L-Alanine + 37 L-Aspartate + 28 Glycine + 23 L-Asparagine + 22 L-Arginine + 12 L-Tryptophan + 30 L-Phenylalanine + 39 L-Lysine + 26 L-Tyrosine + 27 L-Threonine + 7 L-Cysteine + 55 L-Leucine + 12 L-Histidine + 34 L-Valine + 23 L-Proline + 30 L-Isoleucine  (cytoplasm)

7976. r_PAS_chr2-1_0400_subunit_degradation
   627 H2O + 627 ATP + PAS_chr2-1_0400_subunit => 627 H+ + 627 Phosphate + 15 L-Glutamine + 26 L-Glutamate + 627 ADP + 13 L-Methionine + 45 L-Serine + 25 L-Alanine + 30 L-Aspartate + 32 Glycine + 25 L-Asparagine + 21 L-Arginine + 2 L-Tryptophan + 21 L-Phenylalanine + 27 L-Lysine + 18 L-Tyrosine + 28 L-Threonine + 6 L-Cysteine + 43 L-Leucine + 10 L-Histidine + 35 L-Valine + 30 L-Proline + 32 L-Isoleucine  (cytoplasm)

7977. r_PAS_chr2-1_0409_SP_degradation
   27 H2O + 27 ATP + PAS_chr2-1_0409_sp => 27 H+ + 27 Phosphate + L-Glutamate + 27 ADP + L-Methionine + L-Serine + 2 L-Alanine + L-Arginine + L-Tryptophan + L-Phenylalanine + L-Lysine + 3 L-Threonine + 6 L-Leucine + L-Valine + L-Proline + L-Isoleucine  (cytoplasm)

7978. r_PAS_chr2-1_0419_SP_degradation
   27 H2O + 27 ATP + PAS_chr2-1_0419_sp => 27 H+ + 27 Phosphate + 2 L-Glutamine + 27 ADP + L-Methionine + L-Serine + 2 L-Alanine + L-Aspartate + 4 Glycine + L-Asparagine + L-Arginine + 2 L-Lysine + L-Tyrosine + L-Threonine + L-Leucine + 3 L-Proline  (cytoplasm)

7979. r_PAS_chr2-1_0423_SP_degradation
   26 H2O + 26 ATP + PAS_chr2-1_0423_sp => 26 H+ + 26 Phosphate + 26 ADP + 2 L-Methionine + L-Serine + 2 L-Alanine + Glycine + L-Asparagine + L-Tryptophan + 2 L-Phenylalanine + L-Lysine + L-Threonine + L-Cysteine + 2 L-Leucine + L-Histidine + 2 L-Valine + 2 L-Isoleucine  (cytoplasm)

7980. r_PAS_chr2-1_0454_SP_degradation
   20 H2O + 20 ATP + PAS_chr2-1_0454_sp => 20 H+ + 20 Phosphate + 20 ADP + L-Methionine + 2 L-Serine + 2 L-Alanine + L-Asparagine + L-Phenylalanine + L-Tyrosine + L-Threonine + L-Cysteine + 5 L-Leucine + L-Isoleucine  (cytoplasm)

7981. r_PAS_chr2-1_0456_subunit_degradation
   943 H2O + 943 ATP + PAS_chr2-1_0456_subunit => 943 H+ + 943 Phosphate + 18 L-Glutamine + 56 L-Glutamate + 943 ADP + 12 L-Methionine + 48 L-Serine + 65 L-Alanine + 37 L-Aspartate + 51 Glycine + 37 L-Asparagine + 42 L-Arginine + 6 L-Tryptophan + 23 L-Phenylalanine + 43 L-Lysine + 16 L-Tyrosine + 47 L-Threonine + 13 L-Cysteine + 60 L-Leucine + 15 L-Histidine + 63 L-Valine + 31 L-Proline + 44 L-Isoleucine  (cytoplasm)

7982. r_PAS_chr2-1_0489_SP_degradation
   27 H2O + 27 ATP + PAS_chr2-1_0489_sp => 27 H+ + 27 Phosphate + L-Glutamine + 2 L-Glutamate + 27 ADP + L-Methionine + 5 L-Serine + L-Aspartate + 2 Glycine + 2 L-Asparagine + 2 L-Lysine + L-Tyrosine + L-Threonine + L-Leucine + 2 L-Valine  (cytoplasm)

7983. r_PAS_chr2-1_0500_subunit_degradation
   832 H2O + 832 ATP + PAS_chr2-1_0500_subunit => 832 H+ + 832 Phosphate + 25 L-Glutamine + 27 L-Glutamate + 832 ADP + 12 L-Methionine + 63 L-Serine + 24 L-Alanine + 44 L-Aspartate + 35 Glycine + 37 L-Asparagine + 27 L-Arginine + 2 L-Tryptophan + 28 L-Phenylalanine + 45 L-Lysine + 18 L-Tyrosine + 33 L-Threonine + 10 L-Cysteine + 58 L-Leucine + 12 L-Histidine + 44 L-Valine + 46 L-Proline + 51 L-Isoleucine  (cytoplasm)

7984. r_PAS_chr2-1_0506_subunit_degradation
   590 H2O + 590 ATP + PAS_chr2-1_0506_subunit => 590 H+ + 590 Phosphate + 25 L-Glutamine + 15 L-Glutamate + 590 ADP + 12 L-Methionine + 52 L-Serine + 18 L-Alanine + 22 L-Aspartate + 31 Glycine + 54 L-Asparagine + 23 L-Arginine + 3 L-Tryptophan + 19 L-Phenylalanine + 30 L-Lysine + 4 L-Tyrosine + 33 L-Threonine + 33 L-Leucine + 9 L-Histidine + 20 L-Valine + 30 L-Proline + 22 L-Isoleucine  (cytoplasm)

7985. r_PAS_chr2-1_0512_subunit_degradation
   668 H2O + 668 ATP + PAS_chr2-1_0512_subunit => 668 H+ + 668 Phosphate + 26 L-Glutamine + 41 L-Glutamate + 668 ADP + 11 L-Methionine + 44 L-Serine + 22 L-Alanine + 26 L-Aspartate + 22 Glycine + 26 L-Asparagine + 29 L-Arginine + 4 L-Tryptophan + 29 L-Phenylalanine + 40 L-Lysine + 19 L-Tyrosine + 26 L-Threonine + 7 L-Cysteine + 58 L-Leucine + 18 L-Histidine + 24 L-Valine + 17 L-Proline + 26 L-Isoleucine  (cytoplasm)